Pantothenate and CoA biosynthesis in Desulfovibrio piger
Subsystem of KBase model GCF_900116045.1, a genome-scale metabolic model of Desulfovibrio piger. It holds 12 reactions and 7 genes.
The model file names no subsystems; reactions are grouped by the subsystem or pathway that their identifiers have in BiGG, VMH, KEGG or MetaCyc, so a group may be only a fragment of its pathway.

1. CoA:apo-[acyl-carrier-protein] pantetheinephosphotransferase, EC 2.7.8.-, 2.7.8.7
   CoA + apo-ACP <-> Adenosine 3-5-bisphosphate + ACP  (cytosol)
   Genes: DESPIGER_RS03365
   KEGG R01625

2. acyl carrier protein synthase, mitochondrial
   Adenosine 3-5-bisphosphate + 2 H+ + Phosphopantetheine -> H2O + CoA  (cytosol)

3. ATP:pantothenate 4'-phosphotransferase, EC 2.7.1.33
   ATP + PAN <-> ADP + H+ + 4-phosphopantothenate  (cytosol)
   Genes: DESPIGER_RS09970
   KEGG R03018

4. (R)-4'-Phosphopantothenate:L-cysteine ligase, EC 6.3.2.5
   CTP + L-Cysteine + 4-phosphopantothenate -> PPi + CMP + 2 H+ + (R)-4'-Phosphopantothenoyl-L-cysteine  (cytosol)
   Genes: DESPIGER_RS09905
   KEGG R04231

5. N-[(R)-4'-Phosphopantothenoyl]-L-cysteine carboxy-lyase, EC 4.1.1.36
   H+ + (R)-4'-Phosphopantothenoyl-L-cysteine -> CO2 + Phosphopantetheine  (cytosol)
   Genes: DESPIGER_RS09905
   KEGG R03269

6. ATP:pantetheine-4'-phosphate adenylyltransferase, EC 2.7.7.3
   ATP + Phosphopantetheine <-> PPi + Dephospho-CoA  (cytosol)
   Genes: DESPIGER_RS06260
   KEGG R03035

7. ATP:dephospho-CoA 3'-phosphotransferase, EC 2.7.1.24
   ATP + Dephospho-CoA -> ADP + CoA + H+  (cytosol)
   KEGG R00130

8. (R)-4'-Phosphopantothenate:L-cysteine ligase, EC 6.3.2.5, 6.3.2.51
   ATP + L-Cysteine + 4-phosphopantothenate -> PPi + AMP + 2 H+ + (R)-4'-Phosphopantothenoyl-L-cysteine  (cytosol)
   Genes: DESPIGER_RS09905
   KEGG R04230

9. (R)-Pantoate:NADP+ 2-oxidoreductase, EC 1.1.1.169
   NADP + Pantoate <-> NADPH + H+ + 2-Dehydropantoate  (cytosol)
   Genes: DESPIGER_RS06015
   KEGG R02472

10. 5,10-Methylenetetrahydrofolate:3-methyl-2-oxobutanoate hydroxymethyltransferase, EC 2.1.2.11
   H2O + 3-Methyl-2-oxobutanoate + 5-10-Methylenetetrahydrofolate <-> Tetrahydrofolate + 2-Dehydropantoate  (cytosol)
   Genes: DESPIGER_RS09715
   KEGG R01226

11. 2,3-Dihydroxy-3-methylbutanoate:NADP+ oxidoreductase (isomerizing), EC 1.1.1.86
   NADPH + H+ + ALCTT <-> NADP + 2,3-Dihydroxy-isovalerate  (cytosol)
   Genes: DESPIGER_RS06015
   KEGG R03051

12. 2,3-Dihydroxy-3-methylbutanoate hydro-lyase, EC 4.2.1.9
   2,3-Dihydroxy-isovalerate -> H2O + 3-Methyl-2-oxobutanoate  (cytosol)
   Genes: DESPIGER_RS08055
   KEGG R01209